Riboflavin metabolism in Lactiplantibacillus plantarum
Subsystem of Lactobacillus plantarum strain RI-511 (Tjmoutinho/Lactobacillus), a genome-scale metabolic model of Lactiplantibacillus plantarum. It holds 8 reactions and 6 genes.
The model file names no subsystems; reactions are grouped by the subsystem or pathway that their identifiers have in BiGG, VMH, KEGG or MetaCyc, so a group may be only a fragment of its pathway.

1. D-ribulose 5-phosphate formate-lyase (L-3,4-dihydroxybutan-2-one 4-phosphate-forming), EC 4.1.99.12
   D-Ribulose5-phosphate → Formate + H+ + 3-4-dihydroxy-2-butanone4-phosphate  (cytosol)
   Genes: 1590_._374_._peg_._380 and 1590_._374_._peg_._380

2. 5-amino-6-(D-ribitylamino)uracil butanedionetransferase, EC 2.5.1.78
   4--1-D-Ribitylamino-5-aminouracil + 3-4-dihydroxy-2-butanone4-phosphate ⇌ 2 H2O + Phosphate + H+ + 6-7-Dimethyl-8--1-D-ribityllumazine  (cytosol)
   Genes: 1590_._374_._peg_._381

3. 6,7-Dimethyl-8-(1-D-ribityl)lumazine:6,7-dimethyl-8-(1-D-ribityl)lumazine 2,3-butanediyltransferase, EC 2.5.1.9
   H+ + 2 6-7-Dimethyl-8--1-D-ribityllumazine → Riboflavin + 4--1-D-Ribitylamino-5-aminouracil  (cytosol)
   Genes: 1590_._374_._peg_._379

4. ATP:riboflavin 5'-phosphotransferase, EC 2.7.1.26
   ATP + Riboflavin ⇌ ADP + FMN + H+  (cytosol)
   Genes: (1590_._374_._peg_._1162 or 1590_._374_._peg_._1323) and (1590_._374_._peg_._1162 or 1590_._374_._peg_._1323)

5. ATP:FMN adenylyltransferase, EC 2.7.7.2
   ATP + FMN → PPi + FAD  (cytosol)
   Genes: (1590_._374_._peg_._1162 or 1590_._374_._peg_._1323) and (1590_._374_._peg_._1162 or 1590_._374_._peg_._1323)

6. GTP 7,8-8,9-dihydrolase (diphosphate-forming), EC 3.5.4.25
   3 H2O + GTP → PPi + Formate + 3 H+ + 2,5-Diamino-6-(5'-phosphoribosylamino)-4-pyrimidineone  (cytosol)
   Genes: 1590_._374_._peg_._380

7. 2,5-Diamino-6-hydroxy-4-(5-phosphoribosylamino)-pyrimidine 2-aminohydrolase, EC 3.5.4.26
   H2O + H+ + 2,5-Diamino-6-(5'-phosphoribosylamino)-4-pyrimidineone → NH3 + 5-Amino-6--5-phosphoribosylaminouracil  (cytosol)
   Genes: 1590_._374_._peg_._378 and 1590_._374_._peg_._378

8. 5-amino-6-(5-phosphoribitylamino)uracil:NADP+ 1'-oxidoreductase, EC 1.1.1.193
   NADP + 5-Amino-6--5-phosphoribitylaminouracil ⇌ NADPH + H+ + 5-Amino-6--5-phosphoribosylaminouracil  (cytosol)
   Genes: 1590_._374_._peg_._378 or 1590_._374_._peg_._378